One subsystem of AGORA2 Escherichia coli chi7122, a genome-scale metabolic model of Escherichia coli chi7122, version 2.01: 6 reactions and 6 genes.

1. CMP-N-acetylneuraminate:alpha-N-acetylneuraminyl-2,3-beta-D-galactoside alpha-2,8-N-acetylneuraminyltransferase
   CMP-N-acetyl-beta-neuraminate(2-) + alpha-N-acetylneuraminosyl-(2->3)-beta-D-galactosyl-(1->4)-beta-D-glucosylceramide(1-) ⇌ CMP + GD3 + H+  (cytosol)
   Genes: WP_000347235.1 or BN16_RS19520

2. CMP-N-acetylneuraminate:alpha-N-acetylneuraminyl-2,3-beta-D-galactoside alpha-2,8-N-acetylneuraminyltransferase
   alpha-N-Acetylneuraminyl-2,3-beta-D-galactosyl-R + CMP-N-acetyl-beta-neuraminate(2-) ⇌ alpha-N-Acetylneuraminyl-2,8-alpha-N-acetylneuraminyl-2,3-beta-D- galactosyl-R + CMP + H+  (cytosol)
   Genes: WP_000347235.1 or BN16_RS19520

3. Acylneuraminyl hydrolase
   N-acetylneuraminate + GT1b ⇌ GQ1 + H2O  (cytosol)
   Genes: WP_000871517.1

4. Acylneuraminyl hydrolase
   N-acetylneuraminate + D-galactosyl-N-acylsphingosine + H+ ⇌ N-Acetylneuraminyl-Galactosylceramide + H2O  (cytosol)
   Genes: WP_000871517.1

5. D-Galactosyl-N-acetyl-D-galactosaminyl-(N-acetylneuraminyl)-D- galactosyl-D-glucosylceramide galactohydrolase
   ganglioside GM1 + H2O ⇌ N-Acetyl-D-galactosaminyl-1,4-beta-N-acetylneuraminyl-2,3-alpha-D- galactosyl-1,4-beta-D-glucosylceramide + D-Galactose  (cytosol)
   Genes: BN16_RS19860

6. UDP-alpha-D-galactose:D-galactosyl-(1->4)-beta-D-glucosyl-R 3-beta-galactosyltransferase
   D-Galactosyl-1,4-beta-D-glucosyl-R + UDP-D-galactose(2-) ⇌ D-Galactosyl-1,3-beta-D-galactosyl-1,4-beta-D-glucosyl-R + H+ + UDP  (cytosol)
   Genes: BN16_RS20550 or WP_000166360.1

Subsystem: N-glycan degradation